Fatty acid oxidation in Ureaplasma urealyticum serovar 7 str ATCC 27819
Subsystem of AGORA2 Ureaplasma urealyticum serovar 7 str ATCC 27819, a genome-scale metabolic model of Ureaplasma urealyticum serovar 7 str ATCC 27819, version 2.01. It holds 4 reactions and 1 gene.

- Acetyl-CoA + ATP + Bicarbonate => ADP + H+ + Malonyl-CoA + phosphate in the cytosol. Acetyl Coenzyme A Carboxylase (EC 6.4.1.2), no gene assigned.
- acyl carrier protein + Malonyl-CoA <=> CoA + Malonyl-[acyl-carrier protein] in the cytosol. Malonyl Coenzyme A-Acp Transacylase (EC 2.3.1.85), no gene assigned.
- acyl carrier protein + H+ + octadecanoate (n-C18:0) => H2O + Octadecanoyl-ACP (n-C18:0ACP) in the cytosol. fatty-acyl-ACP hydrolase, reversed (EC 3.1.4.14), no gene assigned.
- O2 + Palmitoyl-CoA (n-C16:0CoA) + All-trans-Retinol => Retinyl Palmitate + CoA + H2O in the cytosol. Palmitoyl-CoA:retinol O-acyltransferase, encoded by UUR7_RS03085.